Peptidoglycan biosynthesis in Haemophilus haemolyticus
Subsystem of 726.440 (emmamglass/PATHGENN), a genome-scale metabolic model of Haemophilus haemolyticus. It holds 5 reactions and 6 genes.
The model file names no subsystems; reactions are grouped by the subsystem or pathway that their identifiers have in BiGG, VMH, KEGG or MetaCyc, so a group may be only a fragment of its pathway.
The model names genes by KEGG entries, such as thu:AC731_011185. These are probably homologs, not this organism's own genes.

1. Udp-N-Acetylmuramoyl-L-Alanyl-D-Glutamyl-L-Lysine:Alanyl-D-Alanine Ligase (Adp-Forming), EC 6.3.2.10
   UDP-N-acetylmuramoyl-L-alanyl-D-glutamyl-L-lysine + ATP + Ala-Ala <-> UDP-N-acetylmuramoyl-L-alanyl-D-glutamyl-L-lysyl-D-alanyl-D-alanine + ADP + Phosphate + H+  (cytosol)
   Genes: thu:AC731_011185 or halk:CUU95_12670 or hmo:HM1_1592 or hay:C3V42_01505

2. Udpmurac(Oyl-L-Ala-D-Gamma-Glu-L-Lys-D-Ala-D-Ala):Undecaprenyl-Phosphate Phospho-N-Acetylmuramoyl-Pentapeptide-Transferase, EC 2.7.8.13
   UDPMurAc(oyl-L-Ala-D-gamma-Glu-L-Lys-D-Ala-D-Ala) + Undecaprenylphosphate <-> MurAc(oyl-L-Ala-D-gamma-Glu-L-Lys-D-Ala-D-Ala)-diphospho- undecaprenol + UMP  (cytosol)
   Genes: hay:C3V42_01500

3. Udp-N-Acetylmuramoyl-L-Alanyl-Gamma-D-Glutamyl-Meso-2,6-Diaminopimeloyl-D-Alanyl-D-Alanine:Undecaprenyl-Phosphate Phospho-N-Acetylmuramoyl-Pentapeptide-Transferase, EC 2.7.8.13
   Undecaprenylphosphate + UDP-N-acetylmuramoyl-L-alanyl-D-glutamyl-6-carboxy-L-lysyl-D-alanyl- D-alanine <-> Undecaprenyl-diphospho-N-acetylmuramoyl-L-alanyl-D-glutamyl-meso-2-6-diaminopimeloyl-D-alanyl-D-alanine + UMP  (cytosol)
   Genes: hay:C3V42_01500

4. Udp-N-Acetyl-D-Glucosamine:Undecaprenyl-Diphospho-N-Acetylmuramoyl-L-Alanyl-Gamma-D-Glutamyl-Meso-2,6-Diaminopimeloyl-D-Alanyl-D-Alanine 4-Beta-N-Acetylglucosaminlytransferase, EC 2.4.1.227
   Undecaprenyl-diphospho-N-acetylmuramoyl-L-alanyl-D-glutamyl-meso-2-6-diaminopimeloyl-D-alanyl-D-alanine + UDP-N-acetylglucosamine <-> Undecaprenyl-diphospho-N-acetylmuramoyl--N-acetylglucosamine-L-ala-D-glu-meso-2-6-diaminopimeloyl-D-ala-D-ala + UDP  (cytosol)
   Genes: hhz:NCTC10839_01091

5. Udp-N-Acetyl-D-Glucosamine:N-Acetyl-Alpha-D-Muramyl(Oyl-L-Ala-Gamma-D-Glu-L-Lys-D-Ala-D-Ala)-Diphosphoundecaprenol 4-Beta-N-Acetylglucosaminlytransferase, EC 2.4.1.227
   UDP-N-acetylglucosamine + MurAc(oyl-L-Ala-D-gamma-Glu-L-Lys-D-Ala-D-Ala)-diphospho- undecaprenol <-> Undecaprenyl-diphospho-N-acetylmuramoyl-(N-acetylglucosamine)-L-alanyl-gamma-D-glutamyl-L-lysyl-D-alanyl-D-alanine + UDP  (cytosol)
   Genes: hhz:NCTC10839_01091

Genes: thu:AC731_011185, halk:CUU95_12670, hmo:HM1_1592, hay:C3V42_01505, hay:C3V42_01500, hhz:NCTC10839_01091